De Novo Triacylglycerol Biosynthesis TG(20:4(5Z,8Z,11Z,14Z)/18:1(11Z)/18:4(6Z,9Z,12Z,15Z)) (PW139605)

Organism: Mus musculus
Category: Metabolic
Propagated by homology from PW025686

Description
A triglyceride (TG, triacylglycerol, TAG, or triacylglyceride) is an ester derived from glycerol and three fatty acids. Triglycerides are the main constituents of body fat in humans and other animals, as well as vegetable fat. They are also present in the blood to enable the bidirectional transference of adipose fat and blood glucose from the liver, and are a major component of human skin oils. (Wikipedia) De novo biosynthesis of triglycerides is also known as the phosphatidic acid pathway, and it is mainly associated with the liver and adipose tissue. All membrane-localized enzymes are coloured dark green in the image. First, dihydroxyacetone phosphate (or glycerone phosphate) from glycolysis is used by the cytosolic enzyme glycerol-3-phosphate dehydrogenase [NAD(+)] to synthesize sn-glycerol 3-phosphate. Second, the mitochondrial outer membrane enzyme glycerol-3-phosphate acyltransferase esterifies an acyl-group to the sn-1 position of sn-glycerol 3-phosphate to form 1-acyl-sn-glycerol 3-phosphate (lysophosphatidic acid or LPA). The next three steps are localized to the endoplasmic reticulum membrane. The enzyme 1-acyl-sn-glycerol-3-phosphate acyltransferase converts LPA into phosphatidic acid (1,2-diacyl-sn-glycerol 3-phosphate) by esterifying an acyl-group to the sn-2 position of the glycerol backbone. Next, magnesium-dependent phosphatidate phosphatase catalyzes the conversion of phosphatidic acid into diacylglycerol. Last, the enzyme diacylglycerol O-acyltransferase synthesizes triacylglycerol from diacylglycerol and a fatty acyl-CoA.

Reactions among these elements
1. Dihydroxyacetone phosphate + NADH => Glycerol 3-phosphate + NAD; enzyme: Glycerol-3-phosphate dehydrogenase [NAD(+)], cytoplasmic (Gpd1)
2. Arachidonyl-CoA + Glycerol 3-phosphate => Coenzyme A + LysoPA(20:4(5Z,8Z,11Z,14Z)/0:0); enzyme: Glycerol-3-phosphate acyltransferase (Gpam)
3. LysoPA(20:4(5Z,8Z,11Z,14Z)/0:0) + cis-Vaccenoyl-CoA => Coenzyme A + PA(20:4(5Z,8Z,11Z,14Z)/18:1(11Z)); enzyme: 1-Acyl-sn-glycerol-3-phosphate acyltransferase
4. PA(20:4(5Z,8Z,11Z,14Z)/18:1(11Z)) + Water => DG(20:4(5Z,8Z,11Z,14Z)/18:1(11Z)/0:0) + Phosphate; enzyme: Phosphatidate phosphatase
5. DG(20:4(5Z,8Z,11Z,14Z)/18:1(11Z)/0:0) + Stearidonoyl-CoA => TG(20:4(5Z,8Z,11Z,14Z)/18:1(11Z)/18:4(6Z,9Z,12Z,15Z)) + Coenzyme A; enzyme: Diacylglycerol O-acyltransferase

Proteins
Glycerol-3-phosphate dehydrogenase [NAD(+)], cytoplasmic (Gpd1, P13707); Glycerol-3-phosphate dehydrogenase [NAD(+)], cytoplasmic (Gpd1, Q5DTS5); Glycerol-3-phosphate acyltransferase; 1-acyl-sn-glycerol-3-phosphate acyltransferase

Genes in the diagram
Gpam, Agpat1, Lpin1, Dgat1

Metabolites
Arachidonyl-CoA; cis-Vaccenoyl-CoA; Coenzyme A; DG(20:4(5Z,8Z,11Z,14Z)/18:1(11Z)/0:0); Dihydroxyacetone phosphate; Glycerol 3-phosphate; Hydrogen Ion; LysoPA(20:4(5Z,8Z,11Z,14Z)/0:0); NAD; NADH; PA(20:4(5Z,8Z,11Z,14Z)/18:1(11Z)); Phosphate; Stearidonoyl-CoA; TG(20:4(5Z,8Z,11Z,14Z)/18:1(11Z)/18:4(6Z,9Z,12Z,15Z)); Water